Path2Models BMID000000141815: Carbon fixation in photosynthetic organisms
Organism: Methanothermococcus okinawensis (strain DSM 14208 / JCM 11175 / IH1)
16 reactions and 26 genes.
The model assigns no subsystems; reactions are grouped by the KEGG pathway of their KEGG reaction, so a group may be only a fragment of its pathway. Arrows are two-way because the pipeline did not curate directions.

1. D-fructose-1,6-bisphosphate D-glyceraldehyde-3-phosphate-lyase (glycerone-phosphate-forming), EC 4.1.2.13
   D-fructofuranose 1,6-bisphosphate(4-) <-> D-glyceraldehyde 3-phosphate + glycerone phosphate  (intracellular)
   Genes: fbp or METOK_RS05730 or METOK_RS07595 or MetaCyc_GHB9_1537_MONOMER
   KEGG R01068, R01070

2. D-glyceraldehyde-3-phosphate aldose-ketose-isomerase, EC 5.3.1.1
   glycerone phosphate <-> D-glyceraldehyde 3-phosphate  (intracellular)
   Genes: tpiA or MetaCyc_GHB9_1536_MONOMER
   KEGG R01015

3. D-glyceraldehyde-3-phosphate:NAD+ oxidoreductase (phosphorylating), EC 1.2.1.12, 1.2.1.13, 1.2.1.59
   H(+) + NADH(2-) + 3-phosphonato-D-glyceroyl phosphate(4-) <-> D-glyceraldehyde 3-phosphate + NAD(+) + phosphate  (intracellular)
   Genes: METOK_RS04505
   KEGG R01061

4. D-glyceraldehyde-3-phosphate:NADP+ oxidoreductase (phosphorylating), EC 1.2.1.13, 1.2.1.59
   H(+) + 3-phosphonato-D-glyceroyl phosphate(4-) + NADPH <-> NADP(+) + D-glyceraldehyde 3-phosphate + phosphate  (intracellular)
   Genes: METOK_RS04505 or MetaCyc_GHB9_914_MONOMER
   KEGG R01063

5. Sedoheptulose-7-phosphate:D-glyceraldehyde-3-phosphate glycolaldehyde transferase, EC 2.2.1.1
   sedoheptulose 7-phosphate(2-) + D-glyceraldehyde 3-phosphate <-> D-xylulose 5-phosphate(2-) + D-ribose 5-phosphate  (intracellular)
   Genes: METOK_RS06110 or METOK_RS06120 or MetaCyc_GHB9_1238_MONOMER or MetaCyc_GHB9_1240_MONOMER
   KEGG R01641

6. D-ribose-5-phosphate aldose-ketose-isomerase, EC 5.3.1.20, 5.3.1.6
   D-ribulose 5-phosphate(2-) <-> D-ribose 5-phosphate  (intracellular)
   Genes: rpiA or MetaCyc_GHB9_408_MONOMER
   KEGG R01056

7. D-Ribulose-5-phosphate 3-epimerase, EC 5.1.3.1
   D-xylulose 5-phosphate(2-) <-> D-ribulose 5-phosphate(2-)  (intracellular)
   Genes: rpe or MetaCyc_GHB9_1239_MONOMER
   KEGG R01529

8. D-Fructose 6-phosphate:D-glyceraldehyde-3-phosphate glycolaldehyde transferase, EC 2.2.1.1
   D-xylulose 5-phosphate(2-) + D-erythrose 4-phosphate(2-) <-> D-glyceraldehyde 3-phosphate + beta-D-fructofuranose 6-phosphate(2-)  (intracellular)
   Genes: METOK_RS06110 or METOK_RS06120 or MetaCyc_GHB9_1238_MONOMER or MetaCyc_GHB9_1240_MONOMER
   KEGG R01067, R01830

9. D-Fructose-1,6-bisphosphate 1-phosphohydrolase, EC 3.1.3.11
   H2O + D-fructofuranose 1,6-bisphosphate(4-) <-> beta-D-fructofuranose 6-phosphate(2-) + phosphate  (intracellular)
   Genes: fbp or pfkC
   KEGG R00762, R04780

10. (S)-malate:NADP+ oxidoreductase, EC 1.1.1.299, 1.1.1.82
   H(+) + oxaloacetate + NADPH <-> NADP(+) + (S)-malate  (intracellular)
   Genes: METOK_RS04540 or MetaCyc_GHB9_921_MONOMER
   KEGG R00343

11. (S)-malate:NAD+ oxidoreductase, EC 1.1.1.299, 1.1.1.37, 1.1.1.38
   H(+) + NADH(2-) + oxaloacetate <-> NAD(+) + (S)-malate  (intracellular)
   Genes: METOK_RS04540 or MetaCyc_GHB9_921_MONOMER
   KEGG R00342

12. Sedoheptulose 1,7-bisphosphate D-glyceraldehyde-3-phosphate-lyase, EC 4.1.2.-, 4.1.2.13
   D-erythrose 4-phosphate(2-) + glycerone phosphate <-> sedoheptulose 1,7-bisphosphate(4-)  (intracellular)
   Genes: fbp or METOK_RS05730 or METOK_RS07595
   KEGG R01829

13. ATP:3-phospho-D-glycerate 1-phosphotransferase, EC 2.7.2.3
   3-phosphonato-D-glyceroyl phosphate(4-) + ADP <-> 3-phospho-D-glycerate + ATP  (intracellular)
   Genes: METOK_RS07725 or MetaCyc_GHB9_1563_MONOMER
   KEGG R01512

14. 3-phospho-D-glycerate carboxy-lyase (dimerizing; D-ribulose-1,5-bisphosphate-forming), EC 4.1.1.39
   2 H(+) + 2 3-phospho-D-glycerate <-> D-ribulose 1,5-bisphosphate(4-) + CO(2) + H2O  (intracellular)
   Genes: rbcL or MetaCyc_GHB9_744_MONOMER
   KEGG R00024

15. L-Aspartate:2-oxoglutarate aminotransferase, EC 2.6.1.1
   oxaloacetate + L-glutamate <-> 2-oxoglutarate + L-aspartate(1-)  (intracellular)
   Genes: METOK_RS04335 or MetaCyc_GHB9_206_MONOMER or MetaCyc_GHB9_879_MONOMER
   KEGG R00355

16. L-Alanine:2-oxoglutarate aminotransferase, EC 2.6.1.2
   pyruvate + L-glutamate <-> 2-oxoglutarate + L-alanine zwitterion  (intracellular)
   Genes: METOK_RS04335
   KEGG R00258

Genes: fbp, METOK_RS05730, METOK_RS07595, MetaCyc_GHB9_1537_MONOMER, tpiA, MetaCyc_GHB9_1536_MONOMER, pfkC, METOK_RS07725, MetaCyc_GHB9_1563_MONOMER, METOK_RS04505, MetaCyc_GHB9_914_MONOMER, METOK_RS04540, MetaCyc_GHB9_921_MONOMER, METOK_RS06110, METOK_RS06120, MetaCyc_GHB9_1238_MONOMER, MetaCyc_GHB9_1240_MONOMER, rpiA, MetaCyc_GHB9_408_MONOMER, rpe, MetaCyc_GHB9_1239_MONOMER, METOK_RS04335, MetaCyc_GHB9_206_MONOMER, MetaCyc_GHB9_879_MONOMER, rbcL, MetaCyc_GHB9_744_MONOMER